Pathway: Peptidoglycan biosynthesis - Streptococcus pneumoniae D39 (virulent serotype 2)
KEGG pathway spd00550
Organism: Streptococcus pneumoniae D39 (virulent serotype 2) (Prokaryotes > Bacteria > Bacilli > Streptococcus)
Projected from a reference pathway through KEGG orthologs, so not all of it need apply to this organism.
Class: Metabolism > Glycan biosynthesis and metabolism

Peptidoglycan is a macromolecule made of long aminosugar strands cross-linked by short peptides. It forms the cell wall in bacteria surrounding the cytoplasmic membrane. The glycan strands are typically comprised of repeating N-acetylglucosamine (GlcNAc) and N-acetylmuramic acid (MurNAc) disaccharides. Each MurNAc is linked to a peptide of three to five amino acid residues. Disaccharide subunits are first assembled on the cytoplasmic side of the bacterial membrane on a polyisoprenoid anchor (lipid I and II). Polymerization of disaccharide subunits by transglycosylases and cross-linking of glycan strands by transpeptidases occur on the other side of the membrane. Bacterial cell wall biosynthesis inhibitors form a major class of antibiotics.

Reactions
  UDP-N-acetyl-alpha-D-glucosamine => UDP-N-acetyl-3-(1-carboxyvinyl)-D-glucosamine. Phosphoenolpyruvate + UDP-N-acetyl-alpha-D-glucosamine <=> UDP-N-acetyl-3-(1-carboxyvinyl)-D-glucosamine + Orthophosphate (R00660, EC 2.5.1.7). Catalysed by UDP-N-acetylglucosamine 1-carboxyvinyltransferase: murA-1 (SPD_0967), murA-2 (SPD_1764).
  UDP-N-acetyl-3-(1-carboxyvinyl)-D-glucosamine => UDP-N-acetylmuramate. UDP-N-acetylmuramate + NAD+ <=> UDP-N-acetyl-3-(1-carboxyvinyl)-D-glucosamine + NADH + H+ (R03191, EC 1.3.1.98). Catalysed by UDP-N-acetylmuramate dehydrogenase: murB (SPD_1222).
  UDP-N-acetylmuramate => UDP-N-acetylmuramoyl-L-alanine. ATP + UDP-N-acetylmuramate + L-Alanine <=> ADP + Orthophosphate + UDP-N-acetylmuramoyl-L-alanine (R03193, EC 6.3.2.8). Catalysed by UDP-N-acetylmuramate--alanine ligase: murC (SPD_1349).
  UDP-N-acetylmuramoyl-L-alanine => UDP-N-acetylmuramoyl-L-alanyl-D-glutamate. ATP + UDP-N-acetylmuramoyl-L-alanine + D-Glutamate <=> ADP + Orthophosphate + UDP-N-acetylmuramoyl-L-alanyl-D-glutamate (R02783, EC 6.3.2.9). Catalysed by UDP-N-acetylmuramoylalanine--D-glutamate ligase: murD (SPD_0598).
  UDP-N-acetylmuramoyl-L-alanyl-D-glutamate => UDP-N-acetylmuramoyl-L-alanyl-gamma-D-glutamyl-L-lysine. ATP + UDP-N-acetylmuramoyl-L-alanyl-D-glutamate + L-Lysine <=> ADP + Orthophosphate + UDP-N-acetylmuramoyl-L-alanyl-gamma-D-glutamyl-L-lysine (R02786, EC 6.3.2.7). Catalysed by UDP-N-acetylmuramoyl-L-alanyl-D-glutamate-L-lysine ligase: murE (SPD_1359).
  UDP-N-acetylmuramoyl-L-alanyl-gamma-D-glutamyl-L-lysine + D-Alanyl-D-alanine => UDPMurNAc(oyl-L-Ala-D-gamma-Glu-L-Lys-D-Ala-D-Ala). ATP + UDP-N-acetylmuramoyl-L-alanyl-gamma-D-glutamyl-L-lysine + D-Alanyl-D-alanine <=> ADP + Orthophosphate + UDPMurNAc(oyl-L-Ala-D-gamma-Glu-L-Lys-D-Ala-D-Ala) (R04573, EC 6.3.2.10). Catalysed by UDP-N-acetylmuramoyl-tripeptide--D-alanyl-D-alanine ligase: murF (SPD_1483).
  UDPMurNAc(oyl-L-Ala-D-gamma-Glu-L-Lys-D-Ala-D-Ala) + di-trans,poly-cis-Undecaprenyl phosphate => MurAc(oyl-L-Ala-D-gamma-Glu-L-Lys-D-Ala-D-Ala)-diphospho-undecaprenol. UDPMurNAc(oyl-L-Ala-D-gamma-Glu-L-Lys-D-Ala-D-Ala) + di-trans,poly-cis-Undecaprenyl phosphate <=> UMP + MurAc(oyl-L-Ala-D-gamma-Glu-L-Lys-D-Ala-D-Ala)-diphospho-undecaprenol (R05629, EC 2.7.8.13). Catalysed by phospho-N-acetylmuramoyl-pentapeptide-transferase: mraY (SPD_0307).
  MurAc(oyl-L-Ala-D-gamma-Glu-L-Lys-D-Ala-D-Ala)-diphospho-undecaprenol => Undecaprenyl-diphospho-N-acetylmuramoyl-(N-acetylglucosamine)-L-alanyl-gamma-D-glutamyl-L-lysyl-D-alanyl-D-alanine. MurAc(oyl-L-Ala-D-gamma-Glu-L-Lys-D-Ala-D-Ala)-diphospho-undecaprenol + UDP-N-acetyl-alpha-D-glucosamine <=> Undecaprenyl-diphospho-N-acetylmuramoyl-(N-acetylglucosamine)-L-alanyl-gamma-D-glutamyl-L-lysyl-D-alanyl-D-alanine + UDP (R05662, EC 2.4.1.227). Catalysed by UDP-N-acetylglucosamine--N-acetylmuramyl-(pentapeptide) pyrophosphoryl-undecaprenol N-acetylglucosamine transferase: murG (SPD_0599).
  Undecaprenyl-diphospho-N-acetylmuramoyl-(N-acetylglucosamine)-L-alanyl-gamma-D-glutamyl-L-lysyl-D-alanyl-D-alanine => Undecaprenyl-diphospho-N-acetylmuramoyl-(N-acetylglucosamine)-L-alanyl-D-isoglutaminyl-L-lysyl-D-alanyl-D-alanine. ATP + Undecaprenyl-diphospho-N-acetylmuramoyl-(N-acetylglucosamine)-L-alanyl-gamma-D-glutamyl-L-lysyl-D-alanyl-D-alanine + Ammonia <=> ADP + Orthophosphate + Undecaprenyl-diphospho-N-acetylmuramoyl-(N-acetylglucosamine)-L-alanyl-D-isoglutaminyl-L-lysyl-D-alanyl-D-alanine (R05030, EC 6.3.5.13). Catalysed by lipid II isoglutaminyl synthase (glutamine-hydrolysing): SPD_1417; lipid II isoglutaminyl synthase (glutamine-hydrolysing): SPD_1416.
  Undecaprenyl-diphospho-N-acetylmuramoyl-(N-acetylglucosamine)-L-alanyl-gamma-D-glutamyl-L-lysyl-D-alanyl-D-alanine => Undecaprenyl-diphospho-N-acetylmuramoyl-(N-acetylglucosamine)-L-alanyl-gamma-D-glutamyl-L-lysyl-(L-alanyl)-D-alanyl-D-alanine. L-Alanyl-tRNA + Undecaprenyl-diphospho-N-acetylmuramoyl-(N-acetylglucosamine)-L-alanyl-gamma-D-glutamyl-L-lysyl-D-alanyl-D-alanine <=> tRNA(Ala) + Undecaprenyl-diphospho-N-acetylmuramoyl-(N-acetylglucosamine)-L-alanyl-gamma-D-glutamyl-L-lysyl-(L-alanyl)-D-alanyl-D-alanine (R08779, EC 2.3.2.10). Catalysed by serine/alanine adding enzyme: murM_fibA (SPD_0535).
  Undecaprenyl-diphospho-N-acetylmuramoyl-(N-acetylglucosamine)-L-alanyl-gamma-D-glutamyl-L-lysyl-(L-alanyl)-D-alanyl-D-alanine => Undecaprenyl-diphospho-N-acetylmuramoyl-(N-acetylglucosamine)-L-alanyl-gamma-D-glutamyl-L-lysyl-(L-alanyl-L-alanyl)-D-alanyl-D-alanine. L-Alanyl-tRNA + Undecaprenyl-diphospho-N-acetylmuramoyl-(N-acetylglucosamine)-L-alanyl-gamma-D-glutamyl-L-lysyl-(L-alanyl)-D-alanyl-D-alanine <=> tRNA(Ala) + Undecaprenyl-diphospho-N-acetylmuramoyl-(N-acetylglucosamine)-L-alanyl-gamma-D-glutamyl-L-lysyl-(L-alanyl-L-alanyl)-D-alanyl-D-alanine (R08780, EC 2.3.2.-). Catalysed by alanine adding enzyme: fibB (SPD_0536).
  UDP-N-acetylmuramoyl-L-alanyl-gamma-D-glutamyl-meso-2,6-diaminopimelate + D-Alanyl-D-alanine => UDP-N-acetylmuramoyl-L-alanyl-D-glutamyl-6-carboxy-L-lysyl-D-alanyl-D-alanine. ATP + UDP-N-acetylmuramoyl-L-alanyl-gamma-D-glutamyl-meso-2,6-diaminopimelate + D-Alanyl-D-alanine <=> ADP + Orthophosphate + UDP-N-acetylmuramoyl-L-alanyl-D-glutamyl-6-carboxy-L-lysyl-D-alanyl-D-alanine (R04617, EC 6.3.2.10). Catalysed by UDP-N-acetylmuramoyl-tripeptide--D-alanyl-D-alanine ligase: murF.
  UDP-N-acetylmuramoyl-L-alanyl-D-glutamyl-6-carboxy-L-lysyl-D-alanyl-D-alanine + di-trans,poly-cis-Undecaprenyl phosphate => Undecaprenyl-diphospho-N-acetylmuramoyl-L-alanyl-D-glutamyl-meso-2,6-diaminopimeloyl-D-alanyl-D-alanine. UDP-N-acetylmuramoyl-L-alanyl-D-glutamyl-6-carboxy-L-lysyl-D-alanyl-D-alanine + di-trans,poly-cis-Undecaprenyl phosphate <=> UMP + Undecaprenyl-diphospho-N-acetylmuramoyl-L-alanyl-D-glutamyl-meso-2,6-diaminopimeloyl-D-alanyl-D-alanine (R05630, EC 2.7.8.13). Catalysed by phospho-N-acetylmuramoyl-pentapeptide-transferase: mraY.
  Undecaprenyl-diphospho-N-acetylmuramoyl-L-alanyl-D-glutamyl-meso-2,6-diaminopimeloyl-D-alanyl-D-alanine => Undecaprenyl-diphospho-N-acetylmuramoyl-(N-acetylglucosamine)-L-alanyl-D-glutamyl-meso-2,6-diaminopimeloyl-D-alanyl-D-alanine. Undecaprenyl-diphospho-N-acetylmuramoyl-L-alanyl-D-glutamyl-meso-2,6-diaminopimeloyl-D-alanyl-D-alanine + UDP-N-acetyl-alpha-D-glucosamine <=> Undecaprenyl-diphospho-N-acetylmuramoyl-(N-acetylglucosamine)-L-alanyl-D-glutamyl-meso-2,6-diaminopimeloyl-D-alanyl-D-alanine + UDP (R05032, EC 2.4.1.227). Catalysed by UDP-N-acetylglucosamine--N-acetylmuramyl-(pentapeptide) pyrophosphoryl-undecaprenol N-acetylglucosamine transferase: murG.
  UDP-N-acetyl-3-(1-carboxyvinyl)-D-glucosamine => UDP-N-acetylmuramate. UDP-N-acetylmuramate + NADP+ <=> UDP-N-acetyl-3-(1-carboxyvinyl)-D-glucosamine + NADPH + H+ (R03192, EC 1.3.1.98). Catalysed by UDP-N-acetylmuramate dehydrogenase: murB.
  D-Alanine <=> D-Alanyl-D-alanine. ATP + 2 D-Alanine <=> ADP + Orthophosphate + D-Alanyl-D-alanine (R01150, EC 6.3.2.4). Catalysed by D-alanine-D-alanine ligase: ddlA (SPD_1484).
  di-trans,poly-cis-Undecaprenol => di-trans,poly-cis-Undecaprenyl phosphate. ATP + di-trans,poly-cis-Undecaprenol <=> ADP + di-trans,poly-cis-Undecaprenyl phosphate (R05626, EC 2.7.1.66). Catalysed by undecaprenol kinase: dgkA (SPD_0856).
  trans,trans-Farnesyl diphosphate => di-trans,poly-cis-Undecaprenyl diphosphate. trans,trans-Farnesyl diphosphate + 8 Isopentenyl diphosphate <=> di-trans,poly-cis-Undecaprenyl diphosphate + 8 Diphosphate (R06447, EC 2.5.1.31). Catalysed by undecaprenyl diphosphate synthase: uppS (SPD_0243).
  di-trans,poly-cis-Undecaprenyl diphosphate => di-trans,poly-cis-Undecaprenyl phosphate. di-trans,poly-cis-Undecaprenyl diphosphate + H2O <=> di-trans,poly-cis-Undecaprenyl phosphate + Orthophosphate (R05627, EC 3.6.1.27). Catalysed by undecaprenyl-diphosphatase: bacA (SPD_0417); undecaprenyl-diphosphatase: SPD_0438.

Other genes on the map
  pbp1A (SPD_0336): penicillin-binding protein 1A [K05366; EC 2.4.99.28, 3.4.16.4]
  pbp2A (SPD_1821): penicillin-binding protein 2A [K12555; EC 2.4.99.28, 3.4.16.4]
  dacC (SPD_0767): penicillin-binding protein 3/D-alanyl-D-alanine carboxypeptidase [K07258; EC 3.4.16.4]
  SPD_0549: lipoprotein, putative [K07260; EC 3.4.17.14]
  pbp1B (SPD_1925): penicillin-binding protein 1B [K03693]
  penA (SPD_1486): penicillin-binding protein 2B [K00687]
  pbpX (SPD_0306): penicillin-binding protein 2X [K12556]
